Pathway: Metabolic pathways - Phaeobacter sp. LSS9 (part 8 of 8)
KEGG pathway phq01100
Organism: Phaeobacter sp. LSS9 (Prokaryotes > Bacteria > Alphaproteobacteria > Phaeobacter)
Projected from a reference pathway through KEGG orthologs, so not all of it need apply to this organism.

## Further reactions
  D-Glucose 6-phosphate <=> D-Glucose. ATP + D-Glucose <=> ADP + D-Glucose 6-phosphate (R00299, EC 2.7.1.2). Catalysed by glucokinase: D1820_15820.
  D-Glucose 6-phosphate <=> D-Fructose 6-phosphate (R00771, EC 5.3.1.9). Catalysed by glucose-6-phosphate isomerase: D1820_08690.
  D-Ornithine <=> 5-Amino-2-oxopentanoic acid. D-Ornithine + 2-Oxo acid <=> 5-Amino-2-oxopentanoic acid + D-Amino acid (R02459, EC 2.6.1.21). Catalysed by D-alanine transaminase: D1820_09910.
  Glutathione <=> Cys-Gly. Glutathione + H2O <=> Cys-Gly + L-Glutamate (R00494, EC 3.4.19.13). Catalysed by gamma-glutamyltranspeptidase / glutathione hydrolase: ggt (D1820_08835), D1820_11390.
  Cys-Gly <=> Glycine + L-Cysteine. Cys-Gly + H2O <=> L-Cysteine + Glycine (R00899, EC 3.4.11.1, 3.4.11.2). Catalysed by leucyl aminopeptidase: D1820_05325, D1820_13760; aminopeptidase N: D1820_00705.
  Glutathione <=> (5-L-Glutamyl)-L-amino acid. Glutathione + L-Amino acid <=> Cys-Gly + (5-L-Glutamyl)-L-amino acid (R01262, EC 2.3.2.2). Catalysed by gamma-glutamyltranspeptidase / glutathione hydrolase: ggt, D1820_11390.
  Glutathione <=> R-S-Glutathione. RX + Glutathione <=> Halide + R-S-Glutathione (R03522, EC 2.5.1.18). Catalysed by glutathione S-transferase: D1820_02050, D1820_02795, D1820_06775, D1820_08050, gstA (D1820_08985), D1820_11135, D1820_11495, D1820_13025, D1820_16760.
  R-S-Glutathione <=> R-S-Cysteinylglycine. R-S-Glutathione + H2O <=> R-S-Cysteinylglycine + L-Glutamate (R03916, EC 2.3.2.2). Catalysed by gamma-glutamyltranspeptidase / glutathione hydrolase: ggt, D1820_11390.
  R-S-Cysteinylglycine <=> S-Substituted L-cysteine. R-S-Cysteinylglycine + H2O <=> S-Substituted L-cysteine + Glycine (R04951, EC 3.4.11.1, 3.4.11.2). Catalysed by leucyl aminopeptidase: D1820_05325, D1820_13760; aminopeptidase N: D1820_00705.
  Glutathione disulfide <=> Glutathione. 2 Glutathione + NADP+ <=> Glutathione disulfide + NADPH + H+ (R00115, EC 1.8.1.7). Catalysed by glutathione reductase (NADPH): gor (D1820_06755), D1820_14035.
  Glutathione <=> 5-Oxoproline + Cys-Gly. Glutathione <=> Cys-Gly + 5-Oxoproline (R11861, EC 4.3.2.7). Catalysed by glutathione-specific gamma-glutamylcyclotransferase: D1820_17975.
  Glutathione disulfide <=> Glutathione. 2 Glutathione + ROOH <=> Glutathione disulfide + H2O + ROH (R12578, EC 1.11.1.27). Catalysed by glutaredoxin/glutathione-dependent peroxiredoxin: D1820_09340.
  L-Fuculose 1-phosphate <=> Glycerone phosphate. L-Fuculose 1-phosphate <=> Glycerone phosphate + (S)-Lactaldehyde (R02262, EC 4.1.2.17). Catalysed by L-fuculose-phosphate aldolase: D1820_04100.
  (R)-2,3-Dihydroxypropane-1-sulfonate <=> (2R)-3-Sulfolactate. (R)-2,3-Dihydroxypropane-1-sulfonate + 2 NAD+ + H2O <=> (2R)-3-Sulfolactate + 2 NADH + 2 H+ (R09545, EC 1.1.1.308). Catalysed by sulfopropanediol 3-dehydrogenase: hisD (D1820_08400), hisD (D1820_16950).
  Nitroalkane <=> Nitrite. Ethylnitronate + Oxygen + Reduced FMN <=> Acetaldehyde + Nitrite + FMN + H2O (R00025, EC 1.13.12.16). Catalysed by nitronate monooxygenase: D1820_03800, D1820_15175.
  Peptide <=> L-Proline. Peptide + H2O <=> L-Proline + Peptide (R00135, EC 3.4.11.5). Catalysed by proline iminopeptidase: pip (D1820_12305).
  4-Carboxy-4-hydroxy-2-oxoadipate <=> Oxaloacetate. 4-Carboxy-4-hydroxy-2-oxoadipate <=> Oxaloacetate + Pyruvate (R00350, EC 4.1.3.17). Catalysed by 4-hydroxy-4-methyl-2-oxoglutarate aldolase: D1820_15535.
  4-Hydroxy-2-oxoglutarate <=> Glyoxylate. 4-Hydroxy-2-oxoglutarate <=> Pyruvate + Glyoxylate (R00470, EC 4.1.3.42). Catalysed by 2-dehydro-3-deoxyphosphogluconate aldolase / (4S)-4-hydroxy-2-oxoglutarate aldolase: eda.
  ITP <=> IMP. ITP + H2O <=> IMP + Diphosphate (R00720, EC 3.6.1.66). Catalysed by XTP/dITP diphosphohydrolase: rdgB; nucleoside triphosphate diphosphatase: D1820_05400.
  ITP <=> IDP. ATP + IDP <=> ADP + ITP (R00722, EC 2.7.4.6). Catalysed by nucleoside-diphosphate kinase: D1820_05300.
  Ethanol <=> Acetaldehyde. Ethanol + NAD+ <=> Acetaldehyde + NADH + H+ (R00754, EC 1.1.1.1). Catalysed by S-(hydroxymethyl)glutathione dehydrogenase / alcohol dehydrogenase: D1820_14105.
  Mannitol <=> D-Fructose. Mannitol + NAD+ <=> D-Fructose + NADH + H+ (R00868, EC 1.1.1.67). Catalysed by mannitol 2-dehydrogenase: D1820_02710.
  D-Sorbitol <=> D-Fructose. D-Sorbitol + NAD+ <=> D-Fructose + NADH + H+ (R00875, EC 1.1.1.-). Catalysed by galactitol 2-dehydrogenase / sorbitol dehydrogenase: D1820_02715.
  D-Ribose <=> D-Ribose 5-phosphate. ATP + D-Ribose <=> ADP + D-Ribose 5-phosphate (R01051, EC 2.7.1.15). Catalysed by ribokinase: D1820_12460.
  ADP-ribose <=> D-Ribose 5-phosphate. ADP-ribose + H2O <=> AMP + D-Ribose 5-phosphate (R01054, EC 3.6.1.13, 3.6.1.-). Catalysed by ADP-ribose diphosphatase: D1820_02970.
  O-Acetyl-L-homoserine <=> L-Homocysteine. O-Acetyl-L-homoserine + Hydrogen sulfide <=> L-Homocysteine + Acetate (R01287, EC 2.5.1.49). Catalysed by O-acetylhomoserine (thiol)-lyase: D1820_16855.
  Acyl-[acyl-carrier protein] <=> trans-2,3-Dehydroacyl-[acyl-carrier protein]. Acyl-[acyl-carrier protein] + NADP+ <=> trans-2,3-Dehydroacyl-[acyl-carrier protein] + NADPH + H+ (R01404, EC 1.3.1.10). Catalysed by enoyl-[acyl-carrier protein] reductase I: fabI, D1820_15180.
  5-Methylcytosine <=> Thymine. 5-Methylcytosine + H2O <=> Thymine + Ammonia (R01411, EC 3.5.4.1). Catalysed by cytosine/creatinine deaminase: D1820_08180.
  D-Xylose <=> D-Xylulose (R01432, EC 5.3.1.5). Catalysed by xylose isomerase: xylA.
  Cob(I)alamin <=> Cobamide coenzyme. ATP + Cob(I)alamin <=> Triphosphate + Cobamide coenzyme (R01492, EC 2.5.1.17). Catalysed by cob(I)alamin adenosyltransferase: D1820_10465; cob(I)alamin adenosyltransferase: cobO.
  Deoxycytidine <=> dCMP. dCMP + H2O <=> Deoxycytidine + Orthophosphate (R01664, EC 3.1.3.5, 3.1.3.89). Catalysed by 5'/3'-nucleotidase: surE; 5'-nucleotidase: D1820_12670; 5'-nucleotidase / UDP-sugar diphosphatase: D1820_02115.
  Pyridoxal <=> Pyridoxamine. Pyridoxamine + H2O + Oxygen <=> Pyridoxal + Ammonia + Hydrogen peroxide (R01710, EC 1.4.3.5). Catalysed by pyridoxamine 5'-phosphate oxidase: pdxH.
  Pyridoxal <=> Pyridoxine. Pyridoxine + Oxygen <=> Pyridoxal + Hydrogen peroxide (R01711, EC 1.4.3.5). Catalysed by pyridoxamine 5'-phosphate oxidase: pdxH.
  (R)-S-Lactoylglutathione <=> (R)-Lactate. (R)-S-Lactoylglutathione + H2O <=> Glutathione + (R)-Lactate (R01736, EC 3.1.2.6). Catalysed by hydroxyacylglutathione hydrolase: gloB (D1820_07465).
  O-Acetyl-L-homoserine <=> L-Homoserine. Acetyl-CoA + L-Homoserine <=> CoA + O-Acetyl-L-homoserine (R01776, EC 2.3.1.31). Catalysed by homoserine O-succinyltransferase/O-acetyltransferase: D1820_03275.
  D-Glucosamine <=> D-Glucosamine 6-phosphate. ATP + D-Glucosamine <=> ADP + D-Glucosamine 6-phosphate (R01961, EC 2.7.1.8). Catalysed by glucosamine kinase: D1820_08655.
  O-Acetyl-L-homoserine <=> L-Homocysteine. O-Acetyl-L-homoserine + Thiosulfate + Thioredoxin + H+ <=> L-Homocysteine + Sulfite + Thioredoxin disulfide + Acetate (R02026). Catalysed by O-acetylhomoserine (thiol)-lyase: D1820_16855.
  Imidazole-4-acetaldehyde <=> Imidazole-4-acetate. Imidazole-4-acetaldehyde + NAD+ + H2O <=> Imidazole-4-acetate + NADH + H+ (R04065, EC 1.2.1.3). Catalysed by aldehyde dehydrogenase (NAD+): D1820_11195, D1820_11300, D1820_13460, D1820_17380, D1820_17775, D1820_18655.
  Nicotinamide-beta-riboside <=> Nicotinamide. Nicotinamide-beta-riboside + Orthophosphate <=> Nicotinamide + alpha-D-Ribose 1-phosphate (R02294, EC 2.4.2.1). Catalysed by purine-nucleoside phosphorylase: deoD.
  Nicotinamide-beta-riboside <=> Nicotinamide D-ribonucleotide. Nicotinamide D-ribonucleotide + H2O <=> Nicotinamide-beta-riboside + Orthophosphate (R02323, EC 3.1.3.5). Catalysed by 5'/3'-nucleotidase: surE; 5'-nucleotidase / UDP-sugar diphosphatase: D1820_02115.
  Nicotinamide D-ribonucleotide <=> NAD+. NAD+ + H2O <=> AMP + Nicotinamide D-ribonucleotide (R00103, EC 3.6.1.22, 3.6.1.9). Catalysed by NAD+ diphosphatase: D1820_09795; nucleoside triphosphate diphosphatase: D1820_05400.
  Nicotinamide D-ribonucleotide <=> NAD+. ATP + Nicotinamide D-ribonucleotide <=> Diphosphate + NAD+ (R00137, EC 2.7.7.18). Catalysed by nicotinate-nucleotide adenylyltransferase: D1820_07835.
  Nicotinamide D-ribonucleotide <=> Nicotinate D-ribonucleotide. Nicotinamide D-ribonucleotide + H2O <=> Nicotinate D-ribonucleotide + Ammonia (R02322, EC 3.5.1.42). Catalysed by nicotinamide-nucleotide amidase: D1820_03355.
  Deoxycytidine <=> Deoxyuridine. Deoxycytidine + H2O <=> Deoxyuridine + Ammonia (R02485, EC 3.5.4.5). Catalysed by cytidine deaminase: D1820_01995.
  Deoxyuridine <=> dUMP. ATP + Deoxyuridine <=> ADP + dUMP (R02099, EC 2.7.1.21). Catalysed by thymidine kinase: D1820_07220.
  Deoxyuridine <=> dUMP. dUMP + H2O <=> Deoxyuridine + Orthophosphate (R02102, EC 3.1.3.5, 3.1.3.89). Catalysed by 5'/3'-nucleotidase: surE; 5'-nucleotidase: D1820_12670; 5'-nucleotidase / UDP-sugar diphosphatase: D1820_02115.
  Deoxyuridine <=> Uracil. Deoxyuridine + Orthophosphate <=> Uracil + 2-Deoxy-D-ribose 1-phosphate (R02484, EC 2.4.2.4, 2.4.2.1). Catalysed by thymidine phosphorylase: D1820_02000; purine-nucleoside phosphorylase: deoD.
  (R)-Lactaldehyde <=> Methylglyoxal. (R)-Lactaldehyde + NAD+ <=> Methylglyoxal + NADH + H+ (R02527, EC 1.1.1.79). Catalysed by glyoxylate/hydroxypyruvate reductase: D1820_07990.
  (R)-S-Lactoylglutathione <=> Methylglyoxal. (R)-S-Lactoylglutathione <=> Glutathione + Methylglyoxal (R02530, EC 4.4.1.5). Catalysed by lactoylglutathione lyase: D1820_06065.
  beta-D-Fructose 6-phosphate <=> alpha-D-Glucose 6-phosphate. alpha-D-Glucose 6-phosphate <=> beta-D-Fructose 6-phosphate (R02740, EC 5.3.1.9). Catalysed by glucose-6-phosphate isomerase: D1820_08690.
  2-Deoxy-D-ribose 1-phosphate <=> 2-Deoxy-D-ribose 5-phosphate (R02749, EC 5.4.2.7). Catalysed by phosphopentomutase: D1820_02005.
  2-Deoxy-D-ribose 5-phosphate <=> D-Glyceraldehyde 3-phosphate. 2-Deoxy-D-ribose 5-phosphate <=> D-Glyceraldehyde 3-phosphate + Acetaldehyde (R01066, EC 4.1.2.4). Catalysed by deoxyribose-phosphate aldolase: deoC (D1820_11190).
  2-Deoxy-D-ribose 5-phosphate <=> Deoxyribose. 2-Deoxy-D-ribose 5-phosphate + ADP <=> Deoxyribose + ATP (R02750, EC 2.7.1.15). Catalysed by ribokinase: D1820_12460.
  3-Oxoacyl-[acyl-carrier protein] <=> (3R)-3-Hydroxyacyl-[acyl-carrier protein]. (3R)-3-Hydroxyacyl-[acyl-carrier protein] + NADP+ <=> 3-Oxoacyl-[acyl-carrier protein] + NADPH + H+ (R02767, EC 1.1.1.100). Catalysed by 3-oxoacyl-[acyl-carrier protein] reductase: D1820_01080, fabG, D1820_13530.
  (3R)-3-Hydroxyacyl-[acyl-carrier protein] <=> trans-2,3-Dehydroacyl-[acyl-carrier protein]. (3R)-3-Hydroxyacyl-[acyl-carrier protein] <=> trans-2,3-Dehydroacyl-[acyl-carrier protein] + H2O (R10208, EC 4.2.1.59). Catalysed by 3-hydroxyacyl-[acyl-carrier protein] dehydratase / trans-2-decenoyl-[acyl-carrier protein] isomerase: D1820_15190; 3-hydroxyacyl-[acyl-carrier-protein] dehydratase: fabZ.
  UDP-N-acetylmuramoyl-L-alanine <=> UDP-N-acetylmuramoyl-L-alanyl-D-glutamate. ATP + UDP-N-acetylmuramoyl-L-alanine + D-Glutamate <=> ADP + Orthophosphate + UDP-N-acetylmuramoyl-L-alanyl-D-glutamate (R02783, EC 6.3.2.9). Catalysed by UDP-N-acetylmuramoylalanine--D-glutamate ligase: D1820_00545.
  UDP-N-acetylmuramoyl-L-alanyl-gamma-D-glutamyl-L-lysine <=> UDPMurNAc(oyl-L-Ala-D-gamma-Glu-L-Lys-D-Ala-D-Ala). ATP + UDP-N-acetylmuramoyl-L-alanyl-gamma-D-glutamyl-L-lysine + D-Alanyl-D-alanine <=> ADP + Orthophosphate + UDPMurNAc(oyl-L-Ala-D-gamma-Glu-L-Lys-D-Ala-D-Ala) (R04573, EC 6.3.2.10). Catalysed by UDP-N-acetylmuramoyl-tripeptide--D-alanyl-D-alanine ligase: murF.
  UDPMurNAc(oyl-L-Ala-D-gamma-Glu-L-Lys-D-Ala-D-Ala) <=> MurAc(oyl-L-Ala-D-gamma-Glu-L-Lys-D-Ala-D-Ala)-diphospho-undecaprenol. UDPMurNAc(oyl-L-Ala-D-gamma-Glu-L-Lys-D-Ala-D-Ala) + di-trans,poly-cis-Undecaprenyl phosphate <=> UMP + MurAc(oyl-L-Ala-D-gamma-Glu-L-Lys-D-Ala-D-Ala)-diphospho-undecaprenol (R05629, EC 2.7.8.13). Catalysed by phospho-N-acetylmuramoyl-pentapeptide-transferase: D1820_00535.
  MurAc(oyl-L-Ala-D-gamma-Glu-L-Lys-D-Ala-D-Ala)-diphospho-undecaprenol <=> Undecaprenyl-diphospho-N-acetylmuramoyl-(N-acetylglucosamine)-L-alanyl-gamma-D-glutamyl-L-lysyl-D-alanyl-D-alanine. MurAc(oyl-L-Ala-D-gamma-Glu-L-Lys-D-Ala-D-Ala)-diphospho-undecaprenol + UDP-N-acetyl-alpha-D-glucosamine <=> Undecaprenyl-diphospho-N-acetylmuramoyl-(N-acetylglucosamine)-L-alanyl-gamma-D-glutamyl-L-lysyl-D-alanyl-D-alanine + UDP (R05662, EC 2.4.1.227). Catalysed by UDP-N-acetylglucosamine--N-acetylmuramyl-(pentapeptide) pyrophosphoryl-undecaprenol N-acetylglucosamine transferase: D1820_00570.
  XTP <=> Xanthosine 5'-phosphate. XTP + H2O <=> Xanthosine 5'-phosphate + Diphosphate (R02720, EC 3.6.1.66). Catalysed by XTP/dITP diphosphohydrolase: rdgB.
  Pantetheine <=> Pantetheine 4'-phosphate. ATP + Pantetheine <=> ADP + Pantetheine 4'-phosphate (R02971, EC 2.7.1.33). Catalysed by type III pantothenate kinase: D1820_01040.
  UDP-N-acetylmuramoyl-L-alanine <=> UDP-N-acetylmuramate. ATP + UDP-N-acetylmuramate + L-Alanine <=> ADP + Orthophosphate + UDP-N-acetylmuramoyl-L-alanine (R03193, EC 6.3.2.8). Catalysed by UDP-N-acetylmuramate--alanine ligase: D1820_00575.
  4-Trimethylammoniobutanal <=> 4-Trimethylammoniobutanoate. 4-Trimethylammoniobutanal + NAD+ + H2O <=> 4-Trimethylammoniobutanoate + NADH + H+ (R03283, EC 1.2.1.3). Catalysed by aldehyde dehydrogenase (NAD+): D1820_11195, D1820_11300, D1820_13460, D1820_17380, D1820_17775, D1820_18655.
  2-Carboxy-2,5-dihydro-5-oxofuran-2-acetate <=> 3-Carboxy-cis,cis-muconate (R03307, EC 5.5.1.2). Catalysed by 3-carboxy-cis,cis-muconate cycloisomerase: D1820_15140.
  3-Carboxy-cis,cis-muconate <=> 3,4-Dihydroxybenzoate. 3,4-Dihydroxybenzoate + Oxygen <=> 3-Carboxy-cis,cis-muconate (R01631, EC 1.13.11.3). Catalysed by protocatechuate 3,4-dioxygenase, alpha subunit: pcaG (D1820_14125); protocatechuate 3,4-dioxygenase, beta subunit: pcaH (D1820_14130).
  2-Carboxy-2,5-dihydro-5-oxofuran-2-acetate <=> 2-Oxo-2,3-dihydrofuran-5-acetate. 2-Carboxy-2,5-dihydro-5-oxofuran-2-acetate <=> 2-Oxo-2,3-dihydrofuran-5-acetate + CO2 (R03470, EC 4.1.1.44). Catalysed by 4-carboxymuconolactone decarboxylase: D1820_00795, D1820_01005, D1820_06030, pcaC (D1820_14135).
  2',3'-Cyclic AMP <=> 3'-AMP. 2',3'-Cyclic AMP + H2O <=> 3'-AMP (R03537, EC 3.1.4.16). Catalysed by 2',3'-cyclic-nucleotide 2'-phosphodiesterase / 3'-nucleotidase: D1820_04920, D1820_09800; 2',3'-cyclic-nucleotide 2'-phosphodiesterase: D1820_06360.
  3'-AMP <=> Adenosine. 3'-AMP + H2O <=> Adenosine + Orthophosphate (R01562, EC 3.1.3.6). Catalysed by 2',3'-cyclic-nucleotide 2'-phosphodiesterase / 3'-nucleotidase: D1820_04920, D1820_09800; 5'/3'-nucleotidase: surE.
  2',3'-Cyclic UMP <=> 3'-UMP. 2',3'-Cyclic UMP + H2O <=> 3'-UMP (R03538, EC 3.1.4.16). Catalysed by 2',3'-cyclic-nucleotide 2'-phosphodiesterase / 3'-nucleotidase: D1820_04920, D1820_09800; 2',3'-cyclic-nucleotide 2'-phosphodiesterase: D1820_06360.
  3'-UMP <=> Uridine. 3'-UMP + H2O <=> Uridine + Orthophosphate (R01877, EC 3.1.3.6). Catalysed by 2',3'-cyclic-nucleotide 2'-phosphodiesterase / 3'-nucleotidase: D1820_04920, D1820_09800; 5'/3'-nucleotidase: surE.
  Carbamate <=> Carbamoyl phosphate. ATP + Carbamate <=> ADP + Carbamoyl phosphate (R01395, EC 6.3.5.5). Catalysed by carbamoyl-phosphate synthase large subunit: D1820_07170; carbamoyl-phosphate synthase small subunit: D1820_16440.
  D-Allose 6-phosphate <=> D-Allulose 6-phosphate (R09030, EC 5.3.1.6). Catalysed by ribose 5-phosphate isomerase B: rpiB.
  L-Selenocysteine <=> L-Alanine + Hydrogen selenide. L-Selenocysteine + Reduced acceptor <=> Hydrogen selenide + L-Alanine + Acceptor (R03599, EC 4.4.1.16). Catalysed by cysteine desulfurase / selenocysteine lyase: D1820_03705.
  Hydrogen selenide <=> Selenophosphoric acid. ATP + Hydrogen selenide + H2O <=> AMP + Selenophosphoric acid + Orthophosphate (R03595, EC 2.7.9.3). Catalysed by selenide, water dikinase: selD (D1820_02135).
  Glutaminyl-tRNA <=> L-Glutamyl-tRNA(Gln). Glutaminyl-tRNA + L-Glutamate + Orthophosphate + ADP <=> L-Glutamyl-tRNA(Gln) + L-Glutamine + ATP + H2O (R03905, EC 6.3.5.7). Catalysed by aspartyl-tRNA(Asn)/glutamyl-tRNA(Gln) amidotransferase subunit A: gatA (D1820_06445), D1820_11420; aspartyl-tRNA(Asn)/glutamyl-tRNA(Gln) amidotransferase subunit B: D1820_00685; aspartyl-tRNA(Asn)/glutamyl-tRNA(Gln) amidotransferase subunit C: gatC (D1820_06450).
  2',3'-Cyclic CMP <=> 3'-CMP. 2',3'-Cyclic CMP + H2O <=> 3'-CMP (R03929, EC 3.1.4.16). Catalysed by 2',3'-cyclic-nucleotide 2'-phosphodiesterase / 3'-nucleotidase: D1820_04920, D1820_09800; 2',3'-cyclic-nucleotide 2'-phosphodiesterase: D1820_06360.
  3'-CMP <=> Cytidine. 3'-CMP + H2O <=> Cytidine + Orthophosphate (R02370, EC 3.1.3.6). Catalysed by 2',3'-cyclic-nucleotide 2'-phosphodiesterase / 3'-nucleotidase: D1820_04920, D1820_09800; 5'/3'-nucleotidase: surE.
  3-Hydroxyisovaleryl-CoA <=> 3-Methylcrotonyl-CoA. 3-Hydroxyisovaleryl-CoA <=> 3-Methylcrotonyl-CoA + H2O (R04137, EC 4.2.1.17). Catalysed by 3-hydroxyacyl-CoA dehydrogenase / enoyl-CoA hydratase / 3-hydroxybutyryl-CoA epimerase: D1820_02040.
  alpha-D-Galactosyl-(1->4)-beta-D-galactosyl-(1->4)-beta-D-glucosyl-(1<->1)-ceramide <=> Lactosylceramide. alpha-D-Galactosyl-(1->4)-beta-D-galactosyl-(1->4)-beta-D-glucosyl-(1<->1)-ceramide + H2O <=> D-Galactose + Lactosylceramide (R03618, EC 3.2.1.22). Catalysed by alpha-galactosidase: D1820_16725.
  (2S,3S)-3-Hydroxy-2-methylbutanoyl-CoA <=> 2-Methylacetoacetyl-CoA. (2S,3S)-3-Hydroxy-2-methylbutanoyl-CoA + NAD+ <=> 2-Methylacetoacetyl-CoA + NADH + H+ (R04203, EC 1.1.1.35). Catalysed by 3-hydroxyacyl-CoA dehydrogenase / enoyl-CoA hydratase / 3-hydroxybutyryl-CoA epimerase: D1820_02040.
  (2S,3S)-3-Hydroxy-2-methylbutanoyl-CoA <=> 2-Methylbut-2-enoyl-CoA. (2S,3S)-3-Hydroxy-2-methylbutanoyl-CoA <=> 2-Methylbut-2-enoyl-CoA + H2O (R04204, EC 4.2.1.17). Catalysed by 3-hydroxyacyl-CoA dehydrogenase / enoyl-CoA hydratase / 3-hydroxybutyryl-CoA epimerase: D1820_02040.
  2-Methylbut-2-enoyl-CoA <=> (S)-2-Methylbutanoyl-CoA. (S)-2-Methylbutanoyl-CoA + Acceptor <=> 2-Methylbut-2-enoyl-CoA + Reduced acceptor (R03172, EC 1.3.8.7). Catalysed by acyl-CoA dehydrogenase: D1820_02060, D1820_06615, D1820_12080, D1820_15905.
  trans-3-Hydroxy-L-proline <=> 1-Pyrroline-2-carboxylate. trans-3-Hydroxy-L-proline <=> 1-Pyrroline-2-carboxylate + H2O (R04374, EC 4.2.1.77). Catalysed by trans-L-3-hydroxyproline dehydratase: D1820_17355.
  3-(3-Hydroxyphenyl)propanoic acid <=> 3-(2,3-Dihydroxyphenyl)propanoate. 3-(3-Hydroxyphenyl)propanoic acid + Oxygen + NADH + H+ <=> 3-(2,3-Dihydroxyphenyl)propanoate + H2O + NAD+ (R06786, EC 1.14.13.127). Catalysed by 3-(3-hydroxy-phenyl)propionate hydroxylase: D1820_10880.
  Phenylpropanoate <=> cis-3-(Carboxy-ethyl)-3,5-cyclo-hexadiene-1,2-diol. Phenylpropanoate + Oxygen + NADH + H+ <=> cis-3-(Carboxy-ethyl)-3,5-cyclo-hexadiene-1,2-diol + NAD+ (R06782, EC 1.14.12.19). Catalysed by 3-phenylpropionate/trans-cinnamate dioxygenase ferredoxin reductase component: D1820_09335.
  5-Hydroxyindoleacetaldehyde <=> 5-Hydroxyindoleacetate. 5-Hydroxyindoleacetaldehyde + NAD+ + H2O <=> 5-Hydroxyindoleacetate + H+ + NADH (R04903, EC 1.2.1.3). Catalysed by aldehyde dehydrogenase (NAD+): D1820_11195, D1820_11300, D1820_13460, D1820_17380, D1820_17775, D1820_18655.
  5-Hydroxykynurenamine <=> 5-Hydroxykynurenine. 5-Hydroxykynurenamine + CO2 <=> 5-Hydroxykynurenine (R04909, EC 4.1.1.28). Catalysed by aromatic-L-amino-acid/L-tryptophan decarboxylase: D1820_06120, D1820_13830.
  L-Selenocystathionine <=> Selenohomocysteine. L-Selenocystathionine + H2O <=> Selenohomocysteine + Ammonia + Pyruvate (R04941, EC 4.4.1.13). Catalysed by cysteine-S-conjugate beta-lyase: D1820_10665.
  Selenohomocysteine <=> L-Selenomethionine. Selenohomocysteine + 5-Methyltetrahydropteroyltri-L-glutamate <=> L-Selenomethionine + Tetrahydropteroyltri-L-glutamate (R09365, EC 2.1.1.13, 2.1.1.14). Catalysed by 5-methyltetrahydrofolate--homocysteine methyltransferase: bmt, D1820_03990; 5-methyltetrahydropteroyltriglutamate--homocysteine methyltransferase: D1820_08430.
  L-Selenomethionine <=> Methaneselenol. L-Selenomethionine + H2O <=> Methaneselenol + Ammonia + 2-Oxobutanoate (R04770, EC 4.4.1.11). Catalysed by methionine-gamma-lyase: D1820_04275.
  L-Selenomethionine <=> Selenomethionyl-tRNA(Met). ATP + L-Selenomethionine + tRNA(Met) <=> AMP + Diphosphate + Selenomethionyl-tRNA(Met) (R04773, EC 6.1.1.10). Catalysed by methionyl-tRNA synthetase: D1820_17280.
  2',3'-Cyclic GMP <=> Guanosine 3'-phosphate. 2',3'-Cyclic GMP + H2O <=> Guanosine 3'-phosphate (R05135, EC 3.1.4.16). Catalysed by 2',3'-cyclic-nucleotide 2'-phosphodiesterase / 3'-nucleotidase: D1820_04920, D1820_09800; 2',3'-cyclic-nucleotide 2'-phosphodiesterase: D1820_06360.
  Guanosine 3'-phosphate <=> Guanosine. Guanosine 3'-phosphate + H2O <=> Guanosine + Orthophosphate (R02148, EC 3.1.3.6). Catalysed by 2',3'-cyclic-nucleotide 2'-phosphodiesterase / 3'-nucleotidase: D1820_04920, D1820_09800; 5'/3'-nucleotidase: surE.
  trans-3-Chloroacrylic acid <=> trans-3-Chloroallyl aldehyde. trans-3-Chloroallyl aldehyde + H2O <=> trans-3-Chloroacrylic acid + 2 H+ (R05237, EC 1.2.1.3). Catalysed by aldehyde dehydrogenase (NAD+): D1820_11195, D1820_11300, D1820_13460, D1820_17380, D1820_17775, D1820_18655.
  trans-3-Chloroallyl aldehyde <=> trans-3-Chloro-2-propene-1-ol. trans-3-Chloro-2-propene-1-ol + NAD+ <=> trans-3-Chloroallyl aldehyde + NADH + H+ (R05233, EC 1.1.1.1). Catalysed by S-(hydroxymethyl)glutathione dehydrogenase / alcohol dehydrogenase: D1820_14105.
  cis-3-Chloroacrylic acid <=> cis-3-Chloroallyl aldehyde. cis-3-Chloroallyl aldehyde + H2O <=> cis-3-Chloroacrylic acid + 2 H+ (R05238, EC 1.2.1.3). Catalysed by aldehyde dehydrogenase (NAD+): D1820_11195, D1820_11300, D1820_13460, D1820_17380, D1820_17775, D1820_18655.
  cis-3-Chloroallyl aldehyde <=> cis-3-Chloro-2-propene-1-ol. cis-3-Chloro-2-propene-1-ol + NAD+ <=> cis-3-Chloroallyl aldehyde + NADH + H+ (R05234, EC 1.1.1.1). Catalysed by S-(hydroxymethyl)glutathione dehydrogenase / alcohol dehydrogenase: D1820_14105.
  Chloroacetic acid <=> Chloroacetaldehyde. Chloroacetaldehyde + NAD+ + H2O <=> Chloroacetic acid + NADH + H+ (R05286, EC 1.2.1.3). Catalysed by aldehyde dehydrogenase (NAD+): D1820_11195, D1820_11300, D1820_13460, D1820_17380, D1820_17775, D1820_18655.
  Chloroacetic acid <=> Glycolate. Chloroacetic acid + H2O <=> Glycolate + Hydrochloric acid (R05287, EC 3.8.1.2). Catalysed by 2-haloacid dehalogenase: D1820_13705, D1820_15165.
  Cobalt-precorrin 3 <=> Cobalt-precorrin 4. Cobalt-precorrin 3 + S-Adenosyl-L-methionine <=> Cobalt-precorrin 4 + S-Adenosyl-L-homocysteine (R05809, EC 2.1.1.131). Catalysed by precorrin-3B C17-methyltransferase / cobalt-factor III methyltransferase: cobJ.
  L-Allothreonine <=> Glycine. L-Allothreonine <=> Glycine + Acetaldehyde (R06171, EC 4.1.2.48). Catalysed by threonine aldolase: D1820_07400.
  FADH2 <=> FAD. FADH2 + NAD+ <=> FAD + NADH + H+ (R09748, EC 1.5.1.36). Catalysed by flavin-dependent trigonelline monooxygenase, reductase component: D1820_06005.
  1D-chiro-Inositol <=> 1-Keto-D-chiro-inositol. 1D-chiro-Inositol + NAD+ <=> 1-Keto-D-chiro-inositol + NADH + H+ (R09951, EC 1.1.1.369). Catalysed by myo-inositol 2-dehydrogenase / D-chiro-inositol 1-dehydrogenase: D1820_02660, iolG.
  Linamarin <=> Acetone cyanohydrin. Linamarin + H2O <=> Acetone cyanohydrin + beta-D-Glucose (R10040, EC 3.2.1.21). Catalysed by beta-glucosidase: D1820_16995.
  (S)-2-Aminobutanoate <=> 2-Oxobutanoate. (S)-2-Aminobutanoate + 2-Oxoglutarate <=> 2-Oxobutanoate + L-Glutamate (R10991, EC 2.6.1.42). Catalysed by branched-chain amino acid aminotransferase: D1820_12025, D1820_12450, D1820_14870.
  gamma-L-Glutamyl-L-2-aminobutyrate <=> Ophthalmate. ATP + gamma-L-Glutamyl-L-2-aminobutyrate + Glycine <=> ADP + Orthophosphate + Ophthalmate (R10994, EC 6.3.2.3). Catalysed by glutathione synthase: D1820_08060.
  H. pylori KDO2-lipid IVA <=> Stearoyl-KDO2-lipid IVA. Octadecanoyl-[acyl-carrier protein] + H. pylori KDO2-lipid IVA <=> Stearoyl-KDO2-lipid IVA + Acyl-carrier protein (R12193, EC 2.3.1.-). Catalysed by Kdo2-lipid IVA lauroyltransferase/acyltransferase: D1820_05005.
  Acyl-[acyl-carrier protein] <=> Acyl phosphate. Acyl-[acyl-carrier protein] + Orthophosphate <=> Acyl phosphate + Acyl-carrier protein (R12240, EC 2.3.1.274). Catalysed by phosphate acyltransferase: plsX (D1820_01375).
  Daidzin <=> Daidzein. Daidzin + H2O <=> Daidzein + beta-D-Glucose (R13051, EC 3.2.1.21). Catalysed by beta-glucosidase: D1820_16995.
  Acyl-[acyl-carrier protein] + Malonyl-[acyl-carrier protein] <=> 3-Oxoacyl-[acyl-carrier protein] + CO2 + Acyl-carrier protein (R02768, EC 2.3.1.179, 2.3.1.41). Catalysed by 3-oxoacyl-[acyl-carrier-protein] synthase I: D1820_15185; 3-oxoacyl-[acyl-carrier-protein] synthase II: fabF.

## Other genes on the map
  ccoN (D1820_09745): cytochrome-c oxidase, cbb3-type subunit I [K00404; EC 7.1.1.9]
  ccoO (D1820_09740): cytochrome-c oxidase, cbb3-type subunit II [K00405]
  ccoP (D1820_09730): cytochrome-c oxidase, cbb3-type subunit III [K00406]
  D1820_09735: CcoQ/FixQ family Cbb3-type cytochrome c oxidase assembly chaperone [K00407]
  petA (D1820_11970): ubiquinol-cytochrome c reductase iron-sulfur subunit [K00411; EC 7.1.1.8]
  D1820_11965: cytochrome b [K00412]
  D1820_11960: cytochrome c1 [K00413]
  D1820_10740: F0F1 ATP synthase subunit A [K02108]
  D1820_10725: F0F1 ATP synthase subunit B [K02109]
  D1820_10730: F0F1 ATP synthase subunit B' [K02109]
  D1820_10735: F0F1 ATP synthase subunit C [K02110]
  D1820_07450: F0F1 ATP synthase subunit alpha [K02111; EC 7.1.2.2, 7.2.2.1]
  atpD (D1820_07440): F0F1 ATP synthase subunit beta [K02112; EC 7.1.2.2, 7.2.2.1]
  D1820_07455: F0F1 ATP synthase subunit delta [K02113]
  D1820_07435: F0F1 ATP synthase subunit epsilon [K02114]
  D1820_07445: F0F1 ATP synthase subunit gamma [K02115]
  D1820_16245: cytochrome c oxidase assembly protein [K02258]
  ctaD (D1820_16460): cytochrome c oxidase subunit I [K02274; EC 7.1.1.9]
  coxB (D1820_16230): cytochrome c oxidase subunit II [K02275; EC 7.1.1.9]
  D1820_16250: cytochrome c oxidase subunit 3 [K02276; EC 7.1.1.9]
  D1820_00520: penicillin-binding protein 2 [K03587; EC 3.4.16.4]
  D1820_13020: monofunctional biosynthetic peptidoglycan transglycosylase [K03814; EC 2.4.99.28]
  D1820_05615: PBP1A family penicillin-binding protein [K05366; EC 2.4.99.28, 3.4.16.4]
  pbpC (D1820_13595): penicillin-binding protein 1C [K05367; EC 2.4.99.28]
  mrdA (D1820_07970): penicillin-binding protein 2 [K05515; EC 3.4.16.4]
  D1820_17085: D-alanyl-D-alanine carboxypeptidase [K07258; EC 3.4.16.4]
  dacB (D1820_07825): D-alanyl-D-alanine carboxypeptidase/D-alanyl-D-alanine-endopeptidase [K07259; EC 3.4.16.4, 3.4.21.-]
  D1820_08515: cytochrome C [K08738]
  D1820_09780: cytochrome c family protein [K08738]
  D1820_13520: cytochrome C [K08738]
  D1820_04305: AGE family epimerase/isomerase [K18479; EC 5.3.1.31]
  D1820_18220: CRTAC1 family protein [K21162]
  D1820_02670: LLM class flavin-dependent oxidoreductase [K26058; EC 1.14.14.181]

## Modules complete in this genome
  Valine/isoleucine biosynthesis, pyruvate => valine / 2-oxobutanoate => isoleucine (M00019)
  Serine biosynthesis, glycerate-3P => serine (M00020)
  Cysteine biosynthesis, serine => cysteine (M00021)
  Shikimate pathway, phosphoenolpyruvate + erythrose-4P => chorismate (M00022)
  Tryptophan biosynthesis, chorismate => tryptophan (M00023)
  C10-C20 isoprenoid biosynthesis, bacteria (M00364)
  Ornithine biosynthesis, glutamate => ornithine (M00028)
  Pyrimidine degradation, uracil => beta-alanine, thymine => 3-aminoisobutanoate (M00046)
  De novo purine biosynthesis, PRPP + glutamine => IMP (M00048)
  Adenine ribonucleotide biosynthesis, IMP => ADP,ATP (M00049)
  Guanine ribonucleotide biosynthesis, IMP => GDP,GTP (M00050)
  Pyrimidine ribonucleotide biosynthesis, UMP => UDP/UTP,CDP/CTP (M00052)
  Cytochrome c oxidase, cbb3-type (M00156)
  Polyamine biosynthesis, arginine => ornithine => putrescine (M00134)
  beta-Oxidation, acyl-CoA synthesis (M00086)
  C1-unit interconversion, prokaryotes (M00140)
  Histidine degradation, histidine => N-formiminoglutamate => glutamate (M00045)
  NADH:quinone oxidoreductase, prokaryotes (M00144)
  Succinate dehydrogenase, prokaryotes (M00149)
  Citrate cycle, first carbon oxidation, oxaloacetate => 2-oxoglutarate (M00010)
  Citrate cycle, second carbon oxidation, 2-oxoglutarate => oxaloacetate (M00011)
  Glycolysis, core module involving three-carbon compounds (M00002)
  Gluconeogenesis, oxaloacetate => fructose-6P (M00003)
  PRPP biosynthesis, ribose-5P => PRPP (M00005)
  NAD biosynthesis, aspartate => quinolinate => NAD (M00115)
  Pentose phosphate pathway, non-oxidative phase, fructose-6P => ribose-5P (M00007)
  Entner-Doudoroff pathway, glucose-6P => glyceraldehyde-3P + pyruvate (M00008)
  Citrate cycle (TCA cycle, Krebs cycle) (M00009)
  Proline biosynthesis, glutamate => proline (M00015)
  Lysine biosynthesis, succinyl-DAP pathway, aspartate => lysine (M00016)
  Coenzyme A biosynthesis, pantothenate => CoA (M00120)
  Ethylmalonyl pathway (M00373)
  Cobalamin biosynthesis, cobyrinate a,c-diamide => cobalamin (M00122)
  Biotin biosynthesis, pimeloyl-ACP/CoA => biotin (M00123)
  C5 isoprenoid biosynthesis, non-mevalonate pathway (M00096)
  Propanoyl-CoA metabolism, propanoyl-CoA => succinyl-CoA (M00741)
  Cytochrome bc1 complex respiratory unit (M00151)
  Cytochrome c oxidase, prokaryotes (M00155)
  UDP-Glc biosynthesis, Glc => UDP-Glc (M00549)
  Galactonate degradation, De Ley-Doudoroff pathway, galactonate => glycerate-3P (M00552)
  Betaine biosynthesis, choline => betaine (M00555)
  Glycine cleavage system (M00621)
  Sulfur oxidation, SOX system, thiosulfate => sulfate (M00595)
  Isoleucine biosynthesis, threonine => 2-oxobutanoate => isoleucine (M00570)
  Pimeloyl-ACP biosynthesis, BioC-BioH pathway, malonyl-ACP => pimeloyl-ACP (M00572)
  F-type ATPase, prokaryotes and chloroplasts (M00157)
  Phosphate acetyltransferase-acetate kinase pathway, acetyl-CoA => acetate (M00579)
  Leucine biosynthesis, 2-oxoisovalerate => 2-oxoisocaproate (M00432)
  Fatty acid biosynthesis, initiation (M00082)
  Fatty acid biosynthesis, elongation (M00083)
  Pyruvate oxidation, pyruvate => acetyl-CoA (M00307)
  beta-Oxidation (M00087)
  Phosphatidylcholine (PC) biosynthesis, PE => PC (M00091)
  Phosphatidylethanolamine (PE) biosynthesis, PA => PS => PE (M00093)
  CAM (Crassulacean acid metabolism), light (M00169)
  Arginine biosynthesis, ornithine => arginine (M00844)
  dTDP-L-Rha biosynthesis, Glc-1P => dTDP-L-Rha (M00793)
  Lipoic acid biosynthesis, plants and bacteria, octanoyl-ACP => dihydrolipoyl-E2/H (M00881)
  Molybdenum cofactor biosynthesis, GTP => molybdenum cofactor (M00880)
  Proline degradation, proline => glutamate (M00970)
  Guanine ribonucleotide degradation, GMP => Urate (M00959)
  Cobalamin biosynthesis, aerobic, uroporphyrinogen III => precorrin 2 => cobyrinate a,c-diamide (M00925)
  UDP-GlcNAc biosynthesis, prokaryotes, Fru-6P => UDP-GlcNAc (M00909)
  Adenine ribonucleotide degradation, AMP => Urate (M00958)
  UDP-MurNAc biosynthesis, Fru-6P => UDP-MurNAc (M00995)
  GDP-L-Fuc biosynthesis, GDP-Man => GDP-L-Fuc (M01016)
  PreQ1 biosynthesis, GTP => 7-Aminomethyl-7-deazaguanine (M00988)
  UDP-GlcA/GalA biosynthesis, UDP-Glc => UDP-GlcA => UDP-GalA (M00999)
  UDP-Galf biosynthesis, UDP-Glc => UDP-Galf (M01004)
  GDP-Man biosynthesis, Fru-6P => GDP-Man (M01000)
  GDP-D-Rha biosynthesis, GDP-Man => GDP-D-Rha (M01018)

## Related pathways
  Glycolysis / Gluconeogenesis; Citrate cycle (TCA cycle); Pentose phosphate pathway; Pentose and glucuronate interconversions; Fructose and mannose metabolism; Galactose metabolism; Ascorbate and aldarate metabolism; Fatty acid biosynthesis; Fatty acid degradation; Mycolic acid biosynthesis; Steroid biosynthesis; Secondary bile acid biosynthesis; Ubiquinone and other terpenoid-quinone biosynthesis; Oxidative phosphorylation; Arginine biosynthesis; Purine metabolism; Pyrimidine metabolism; Alanine, aspartate and glutamate metabolism; Glycine, serine and threonine metabolism; Monobactam biosynthesis; Cysteine and methionine metabolism; Valine, leucine and isoleucine degradation; Valine, leucine and isoleucine biosynthesis; Lysine biosynthesis; Lysine degradation; Arginine and proline metabolism; Carbapenem biosynthesis; Histidine metabolism; Tyrosine metabolism; Phenylalanine metabolism; Benzoate degradation; Tryptophan metabolism; Phenylalanine, tyrosine and tryptophan biosynthesis; Novobiocin biosynthesis; Phenazine biosynthesis; beta-Alanine metabolism; Taurine and hypotaurine metabolism; Phosphonate and phosphinate metabolism; Selenocompound metabolism; Cyanoamino acid metabolism; D-Amino acid metabolism; Glutathione metabolism; Starch and sucrose metabolism; Amino sugar and nucleotide sugar metabolism; Streptomycin biosynthesis; Polyketide sugar unit biosynthesis; Acarbose and validamycin biosynthesis; Lipopolysaccharide biosynthesis; Biosynthesis of various nucleotide sugars; Exopolysaccharide biosynthesis; Peptidoglycan biosynthesis; Teichoic acid biosynthesis; Glycerolipid metabolism; Inositol phosphate metabolism; Glycerophospholipid metabolism; alpha-Linolenic acid metabolism; Sphingolipid metabolism; Pyruvate metabolism; Chloroalkane and chloroalkene degradation; Naphthalene degradation; Aminobenzoate degradation; Glyoxylate and dicarboxylate metabolism; Propanoate metabolism; Styrene degradation; Butanoate metabolism; C5-Branched dibasic acid metabolism; One carbon pool by folate; Methane metabolism; Carbon fixation by Calvin cycle; Other carbon fixation pathways; Thiamine metabolism; Riboflavin metabolism; Vitamin B6 metabolism; Nicotinate and nicotinamide metabolism; Pantothenate and CoA biosynthesis; Biotin metabolism; Lipoic acid metabolism; Folate biosynthesis; Porphyrin metabolism; Terpenoid backbone biosynthesis; Carotenoid biosynthesis; Pinene, camphor and geraniol degradation; Nitrogen metabolism; Sulfur metabolism; Caprolactam degradation; Degradation of flavonoids; Steroid degradation; Biosynthesis of various plant secondary metabolites; Biosynthesis of unsaturated fatty acids
